Microbial metabolism in diverse environments - Neisseria meningitidis M01-240355 (serogroup B)
KEGG pathway nms01120
Organism: Neisseria meningitidis M01-240355 (serogroup B) (Prokaryotes > Bacteria > Betaproteobacteria > Neisseria)
Genes are placed on KEGG's reference pathway by orthology. The organism may not use every step.
Class: Pathway map

[Pentose phosphate pathway (Pentose phosphate cycle) (module M00004, complete in this genome)]
1. beta-D-Glucose 6-phosphate <=> D-Glucono-1,5-lactone 6-phosphate. beta-D-Glucose 6-phosphate + NADP+ <=> D-Glucono-1,5-lactone 6-phosphate + NADPH + H+ (R02736, EC 1.1.1.363, 1.1.1.49). Catalysed by glucose-6-phosphate 1-dehydrogenase: zwf (NMBM01240355_1326). Alternatively: beta-D-Glucose 6-phosphate + NAD+ <=> D-Glucono-1,5-lactone 6-phosphate + NADH + H+ (R10907, EC 1.1.1.363). Catalysed by glucose-6-phosphate 1-dehydrogenase: zwf.
2. D-Glucono-1,5-lactone 6-phosphate <=> 6-Phospho-D-gluconate. D-Glucono-1,5-lactone 6-phosphate + H2O <=> 6-Phospho-D-gluconate (R02035, EC 3.1.1.31). Catalysed by 6-phosphogluconolactonase: NMBM01240355_1325.
3. 6-Phospho-D-gluconate <=> D-Ribulose 5-phosphate. 6-Phospho-D-gluconate + NADP+ <=> D-Ribulose 5-phosphate + CO2 + NADPH + H+ (R01528, EC 1.1.1.44). Catalysed by 6-phosphogluconate dehydrogenase: gnd (NMBM01240355_0016). Alternatively: 6-Phospho-D-gluconate + NAD+ <=> D-Ribulose 5-phosphate + CO2 + NADH + H+ (R10221, EC 1.1.1.343). Catalysed by 6-phosphogluconate dehydrogenase: gnd.
4. D-Ribulose 5-phosphate <=> D-Xylulose 5-phosphate (R01529, EC 5.1.3.1). Catalysed by ribulose-phosphate 3-epimerase: rpe (NMBM01240355_1163).
5. From the product of step 3: D-Ribulose 5-phosphate <=> D-Ribose 5-phosphate. D-Ribose 5-phosphate <=> D-Ribulose 5-phosphate (R01056, EC 5.3.1.6). Catalysed by ribose 5-phosphate isomerase A: rpiA (NMBM01240355_1433).
6. D-Ribose 5-phosphate + D-Xylulose 5-phosphate <=> Sedoheptulose 7-phosphate + D-Glyceraldehyde 3-phosphate. Sedoheptulose 7-phosphate + D-Glyceraldehyde 3-phosphate <=> D-Ribose 5-phosphate + D-Xylulose 5-phosphate (R01641, EC 2.2.1.1). Catalysed by transketolase: tkt (NMBM01240355_1387).
7. Sedoheptulose 7-phosphate + D-Glyceraldehyde 3-phosphate <=> D-Erythrose 4-phosphate + D-Fructose 6-phosphate (R08575, EC 2.2.1.2). Catalysed by transaldolase: tal (NMBM01240355_0360).
8. D-Erythrose 4-phosphate + D-Xylulose 5-phosphate <=> D-Fructose 6-phosphate + D-Glyceraldehyde 3-phosphate. D-Fructose 6-phosphate + D-Glyceraldehyde 3-phosphate <=> D-Erythrose 4-phosphate + D-Xylulose 5-phosphate (R01067, EC 2.2.1.1). Catalysed by transketolase: tkt.
9. D-Fructose 6-phosphate <=> alpha-D-Glucose 6-phosphate. alpha-D-Glucose 6-phosphate <=> D-Fructose 6-phosphate (R13199, EC 5.3.1.9). Catalysed by glucose-6-phosphate isomerase: NMBM01240355_0344, NMBM01240355_1322.
10. alpha-D-Glucose 6-phosphate <=> beta-D-Glucose 6-phosphate (R02739, EC 5.3.1.9). Catalysed by glucose-6-phosphate isomerase: NMBM01240355_0344, NMBM01240355_1322.

[Methylcitrate cycle (module M00982, complete in this genome)]
1. Oxaloacetate + Propanoyl-CoA <=> 2-Methylcitrate. 2-Methylcitrate + CoA <=> Propanoyl-CoA + Oxaloacetate + H2O (R00931, EC 2.3.3.5). Catalysed by 2-methylcitrate synthase: NMBM01240355_0439.
2. 2-Methylcitrate <=> 2-Methyl-trans-aconitate. 2-Methylcitrate <=> 2-Methyl-trans-aconitate + H2O (R11263, EC 4.2.1.117). Catalysed by 2-methylcitrate dehydratase (2-methyl-trans-aconitate forming): acnD (NMBM01240355_0442).
3. 2-Methyl-trans-aconitate <=> (Z)-But-2-ene-1,2,3-tricarboxylate (R11264, EC 5.3.3.-). Catalysed by 2-methylaconitate isomerase: prpF (NMBM01240355_0443).
4. (Z)-But-2-ene-1,2,3-tricarboxylate <=> (2S,3R)-3-Hydroxybutane-1,2,3-tricarboxylate. (2S,3R)-3-Hydroxybutane-1,2,3-tricarboxylate <=> (Z)-But-2-ene-1,2,3-tricarboxylate + H2O (R04425, EC 4.2.1.99). Catalysed by aconitate hydratase 2 / 2-methylisocitrate dehydratase: acnB (NMBM01240355_1484).
5. (2S,3R)-3-Hydroxybutane-1,2,3-tricarboxylate <=> Succinate. (2S,3R)-3-Hydroxybutane-1,2,3-tricarboxylate <=> Pyruvate + Succinate (R00409, EC 4.1.3.30). Catalysed by methylisocitrate lyase: prpB (NMBM01240355_0438).
6. Succinate <=> Fumarate. Quinone + Succinate <=> Hydroquinone + Fumarate (R02164, EC 1.3.5.1). Catalysed by succinate dehydrogenase flavoprotein subunit: sdhA (NMBM01240355_0948); succinate dehydrogenase iron-sulfur subunit: NMBM01240355_0949; succinate dehydrogenase cytochrome b subunit: sdhC (NMBM01240355_0946); succinate dehydrogenase membrane anchor subunit: sdhD (NMBM01240355_0947).
7. Fumarate <=> (S)-Malate. (S)-Malate <=> Fumarate + H2O (R01082, EC 4.2.1.2). Catalysed by fumarate hydratase, class I: NMBM01240355_1542; fumarate hydratase, class II: fumC (NMBM01240355_1388).
8. (S)-Malate <=> Oxaloacetate. (S)-Malate + Quinone <=> Oxaloacetate + Hydroquinone (R00361, EC 1.1.5.4). Catalysed by malate dehydrogenase (quinone): mqo (NMBM01240355_2034).

[Entner-Doudoroff pathway, glucose-6P => glyceraldehyde-3P + pyruvate (module M00008, complete in this genome)]
1. beta-D-Glucose 6-phosphate <=> D-Glucono-1,5-lactone 6-phosphate. Reaction R02736 (zwf), as in step 1 of module M00004.
2. D-Glucono-1,5-lactone 6-phosphate <=> 6-Phospho-D-gluconate. Reaction R02035 (NMBM01240355_1325), as in step 2 of module M00004.
3. 6-Phospho-D-gluconate <=> 2-Dehydro-3-deoxy-6-phospho-D-gluconate. 6-Phospho-D-gluconate <=> 2-Dehydro-3-deoxy-6-phospho-D-gluconate + H2O (R02036, EC 4.2.1.12). Catalysed by phosphogluconate dehydratase: edd (NMBM01240355_1327).
4. 2-Dehydro-3-deoxy-6-phospho-D-gluconate <=> D-Glyceraldehyde 3-phosphate + Pyruvate (R05605, EC 4.1.2.14). Catalysed by 2-dehydro-3-deoxyphosphogluconate aldolase / (4S)-4-hydroxy-2-oxoglutarate aldolase: NMBM01240355_1328.

[Phosphate acetyltransferase-acetate kinase pathway, acetyl-CoA => acetate (module M00579, complete in this genome)]
1. Acetyl-CoA <=> Acetyl phosphate. Acetyl-CoA + Orthophosphate <=> CoA + Acetyl phosphate (R00230, EC 2.3.1.8). Catalysed by phosphate acetyltransferase: pta (NMBM01240355_0633).
2. Acetyl phosphate <=> Acetate. ATP + Acetate <=> ADP + Acetyl phosphate (R00315, EC 2.7.2.1). Catalysed by acetate kinase: NMBM01240355_0444, NMBM01240355_1440.

[Reductive pentose phosphate cycle (Calvin cycle) (module M00165, partly present)]
1. CO2 + D-Ribulose 1,5-bisphosphate <=> 3-Phospho-D-glycerate. Reaction R00024. No gene is listed for this step.
2. 3-Phospho-D-glycerate <=> 3-Phospho-D-glyceroyl phosphate. ATP + 3-Phospho-D-glycerate <=> ADP + 3-Phospho-D-glyceroyl phosphate (R01512, EC 2.7.2.3). Catalysed by phosphoglycerate kinase: NMBM01240355_0010.
3. 3-Phospho-D-glyceroyl phosphate <=> D-Glyceraldehyde 3-phosphate. D-Glyceraldehyde 3-phosphate + Orthophosphate + NAD+ <=> 3-Phospho-D-glyceroyl phosphate + NADH + H+ (R01061, EC 1.2.1.12). Catalysed by glyceraldehyde 3-phosphate dehydrogenase (phosphorylating): NMBM01240355_0209, NMBM01240355_2093.
4. D-Glyceraldehyde 3-phosphate <=> Glycerone phosphate (R01015, EC 5.3.1.1). Catalysed by triosephosphate isomerase (TIM): tpiA (NMBM01240355_1816).
5. D-Glyceraldehyde 3-phosphate + Glycerone phosphate <=> D-Fructose 1,6-bisphosphate. D-Fructose 1,6-bisphosphate <=> Glycerone phosphate + D-Glyceraldehyde 3-phosphate (R01068, EC 4.1.2.13). Catalysed by fructose-bisphosphate aldolase, class II: fba (NMBM01240355_1799).
6. D-Fructose 1,6-bisphosphate <=> D-Fructose 6-phosphate. D-Fructose 1,6-bisphosphate + H2O <=> D-Fructose 6-phosphate + Orthophosphate (R00762, EC 3.1.3.11). Catalysed by fructose-1,6-bisphosphatase I: NMBM01240355_1030.
7. D-Fructose 6-phosphate + D-Glyceraldehyde 3-phosphate <=> D-Erythrose 4-phosphate + D-Xylulose 5-phosphate. Reaction R01067 (tkt), as in step 8 of module M00004.
8. D-Erythrose 4-phosphate + Glycerone phosphate <=> Sedoheptulose 1,7-bisphosphate. Sedoheptulose 1,7-bisphosphate <=> Glycerone phosphate + D-Erythrose 4-phosphate (R01829, EC 4.1.2.13). Catalysed by fructose-bisphosphate aldolase, class II: fba.
9. From the product of step 7: D-Erythrose 4-phosphate + D-Fructose 6-phosphate <=> Sedoheptulose 7-phosphate + D-Glyceraldehyde 3-phosphate. Reaction R08575 (tal), as in step 7 of module M00004.
10. From the product of step 8: Sedoheptulose 1,7-bisphosphate <=> Sedoheptulose 7-phosphate. Reaction R01845. No gene is listed for this step.
11. Sedoheptulose 7-phosphate + D-Glyceraldehyde 3-phosphate <=> D-Ribose 5-phosphate + D-Xylulose 5-phosphate. Reaction R01641 (tkt), as in step 6 of module M00004.
12. D-Ribose 5-phosphate <=> D-Ribulose 5-phosphate. Reaction R01056 (rpiA), as in step 5 of module M00004.
13. From the product of step 11: D-Xylulose 5-phosphate <=> D-Ribulose 5-phosphate. Reaction R01529 (rpe), as in step 4 of module M00004.
14. D-Ribulose 5-phosphate <=> D-Ribulose 1,5-bisphosphate. Reaction R01523. No gene is listed for this step.

[Reductive citrate cycle (Arnon-Buchanan cycle) (module M00173, partly present)]
1. Acetyl-CoA <=> Pyruvate. Reaction R01196 or R10866. No gene is listed for this step.
2. Pyruvate <=> Phosphoenolpyruvate. ATP + Pyruvate + H2O <=> AMP + Phosphoenolpyruvate + Orthophosphate (R00199, EC 2.7.9.2). Catalysed by pyruvate, water dikinase: ppsA (NMBM01240355_0620).
3. Phosphoenolpyruvate <=> Oxaloacetate. Orthophosphate + Oxaloacetate <=> H2O + Phosphoenolpyruvate + CO2 (R00345, EC 4.1.1.31). Catalysed by phosphoenolpyruvate carboxylase: NMBM01240355_1996.
4. Oxaloacetate <=> (S)-Malate. Reaction R00342. No gene is listed for this step.
5. (S)-Malate <=> Fumarate. Reaction R01082 (NMBM01240355_1542, fumC), as in step 7 of module M00982.
6. Fumarate <=> Succinate. Reaction R02164 (sdhA, NMBM01240355_0949, sdhC, sdhD), as in step 6 of module M00982.
7. Succinate <=> Succinyl-CoA. ATP + Succinate + CoA <=> ADP + Orthophosphate + Succinyl-CoA (R00405, EC 6.2.1.5). Catalysed by succinyl-CoA synthetase alpha subunit: NMBM01240355_0957; succinyl-CoA synthetase beta subunit: NMBM01240355_0956.
8. Succinyl-CoA <=> 2-Oxoglutarate. Reaction R01197. No gene is listed for this step.
9. 2-Oxoglutarate <=> Isocitrate. Isocitrate + NADP+ <=> 2-Oxoglutarate + CO2 + NADPH + H+ (R00267, EC 1.1.1.42). Catalysed by isocitrate dehydrogenase: NMBM01240355_0919.
10. Isocitrate <=> cis-Aconitate. Isocitrate <=> cis-Aconitate + H2O (R01900, EC 4.2.1.3). Catalysed by aconitate hydratase 2 / 2-methylisocitrate dehydratase: acnB.
11. cis-Aconitate <=> Citrate. Citrate <=> cis-Aconitate + H2O (R01325, EC 4.2.1.3). Catalysed by aconitate hydratase 2 / 2-methylisocitrate dehydratase: acnB.
12. Citrate <=> (3S)-Citryl-CoA. Reaction R01322. No gene is listed for this step.
13. (3S)-Citryl-CoA <=> Oxaloacetate + Acetyl-CoA. Reaction R00354. No gene is listed for this step.

[Assimilatory sulfate reduction, sulfate => H2S (module M00176, partly present)]
1. Sulfate <=> Adenylyl sulfate. ATP + Sulfate <=> Diphosphate + Adenylyl sulfate (R00529, EC 2.7.7.4). Catalysed by sulfate adenylyltransferase subunit 1: NMBM01240355_1117; sulfate adenylyltransferase subunit 2: NMBM01240355_1118.
2. Adenylyl sulfate <=> 3'-Phosphoadenylyl sulfate. Reaction R00509. No gene is listed for this step.
3. 3'-Phosphoadenylyl sulfate <=> Sulfite. Thioredoxin + 3'-Phosphoadenylyl sulfate <=> Thioredoxin disulfide + Sulfite + Adenosine 3',5'-bisphosphate (R02021, EC 1.8.4.8). Catalysed by phosphoadenosine phosphosulfate reductase: cysH (NMBM01240355_1119).
4. Sulfite <=> Hydrogen sulfide. Hydrogen sulfide + 3 NADP+ + 3 H2O <=> Sulfite + 3 NADPH + 3 H+ (R00858, EC 1.8.1.2). Catalysed by sulfite reductase (NADPH) flavoprotein alpha-component: NMBM01240355_1116; sulfite reductase (NADPH) hemoprotein beta-component: cysI (NMBM01240355_1115).

[Further reactions]
Acetyl-CoA <=> Malonyl-CoA. ATP + Acetyl-CoA + HCO3- <=> ADP + Orthophosphate + Malonyl-CoA (R00742, EC 6.4.1.2). Catalysed by acetyl-CoA carboxylase, biotin carboxylase subunit: accC (NMBM01240355_1792); acetyl-CoA carboxylase carboxyl transferase subunit alpha: accA (NMBM01240355_1105); acetyl-CoA carboxylase carboxyl transferase subunit beta: accD (NMBM01240355_0677); acetyl-CoA carboxylase biotin carboxyl carrier protein: accB (NMBM01240355_1791).
2-Hydroxymuconate <=> gamma-Oxalocrotonate (R03966, EC 5.3.2.6). Catalysed by 4-oxalocrotonate tautomerase: dmpI (NMBM01240355_1405).
2-Hydroxy-5-methyl-cis,cis-muconate <=> 2-Oxo-5-methyl-cis-muconate (R05389, EC 5.3.2.6). Catalysed by 4-oxalocrotonate tautomerase: dmpI.
Oxaloacetate + Acetyl-CoA <=> Citrate. Citrate + CoA <=> Acetyl-CoA + H2O + Oxaloacetate (R00351, EC 2.3.3.1, 2.3.3.5). Catalysed by citrate synthase: gltA (NMBM01240355_0951); 2-methylcitrate synthase: NMBM01240355_0439.
Isocitrate <=> Oxalosuccinate. Isocitrate + NADP+ <=> Oxalosuccinate + NADPH + H+ (R01899, EC 1.1.1.42). Catalysed by isocitrate dehydrogenase: NMBM01240355_0919.
Oxalosuccinate <=> 2-Oxoglutarate. Oxalosuccinate <=> 2-Oxoglutarate + CO2 (R00268, EC 1.1.1.42). Catalysed by isocitrate dehydrogenase: NMBM01240355_0919.
2-Oxoglutarate <=> L-Glutamate. L-Glutamate + NADP+ + H2O <=> 2-Oxoglutarate + Ammonia + NADPH + H+ (R00248, EC 1.4.1.4). Catalysed by glutamate dehydrogenase (NADP+): NMBM01240355_1633.
5-Oxopentanoate <=> Glutarate. 5-Oxopentanoate + NAD+ + H2O <=> Glutarate + NADH + H+ (R02401, EC 1.2.1.20). Catalysed by succinate-semialdehyde dehydrogenase / glutarate-semialdehyde dehydrogenase: NMBM01240355_1415.
Glycine <=> L-Serine. 5,10-Methylenetetrahydrofolate + Glycine + H2O <=> Tetrahydrofolate + L-Serine (R00945, EC 2.1.2.1). Catalysed by glycine hydroxymethyltransferase: NMBM01240355_1027.
Hydroxypyruvate <=> D-Glycerate. D-Glycerate + NAD+ <=> Hydroxypyruvate + NADH + H+ (R01388, EC 1.1.1.29). Catalysed by glycerate dehydrogenase: NMBM01240355_0032.
D-Glycerate <=> 2-Phospho-D-glycerate. D-Glycerate + ATP <=> 2-Phospho-D-glycerate + ADP (R08572, EC 2.7.1.165). Catalysed by glycerate 2-kinase: NMBM01240355_1210.
2-Phospho-D-glycerate <=> Phosphoenolpyruvate. 2-Phospho-D-glycerate <=> Phosphoenolpyruvate + H2O (R00658, EC 4.2.1.11). Catalysed by enolase 1/2/3: eno (NMBM01240355_1227).
Formate + Tetrahydrofolate <=> 10-Formyltetrahydrofolate. Tetrahydrofolate + Formate + ATP <=> ADP + Orthophosphate + 10-Formyltetrahydrofolate (R00943, EC 6.3.4.3). Catalysed by formate--tetrahydrofolate ligase: NMBM01240355_1773.
10-Formyltetrahydrofolate <=> 5,10-Methenyltetrahydrofolate. 5,10-Methenyltetrahydrofolate + H2O <=> 10-Formyltetrahydrofolate + H+ (R01655, EC 3.5.4.9). Catalysed by methylenetetrahydrofolate dehydrogenase (NADP+) / methenyltetrahydrofolate cyclohydrolase: NMBM01240355_2013.
5,10-Methenyltetrahydrofolate <=> 5,10-Methylenetetrahydrofolate. 5,10-Methylenetetrahydrofolate + NADP+ <=> 5,10-Methenyltetrahydrofolate + NADPH (R01220, EC 1.5.1.5). Catalysed by methylenetetrahydrofolate dehydrogenase (NADP+) / methenyltetrahydrofolate cyclohydrolase: NMBM01240355_2013.
5,10-Methylenetetrahydrofolate <=> 5-Methyltetrahydrofolate. 5-Methyltetrahydrofolate + NAD+ <=> 5,10-Methylenetetrahydrofolate + NADH + H+ (R07168, EC 1.5.1.54). Catalysed by methylenetetrahydrofolate reductase (NADH): metF (NMBM01240355_0942).
L-Aspartate <=> 4-Phospho-L-aspartate. ATP + L-Aspartate <=> ADP + 4-Phospho-L-aspartate (R00480, EC 2.7.2.4). Catalysed by aspartate kinase: NMBM01240355_1423.
4-Phospho-L-aspartate <=> L-Aspartate 4-semialdehyde. L-Aspartate 4-semialdehyde + Orthophosphate + NADP+ <=> 4-Phospho-L-aspartate + NADPH + H+ (R02291, EC 1.2.1.11). Catalysed by aspartate-semialdehyde dehydrogenase: asd (NMBM01240355_2015).
(S)-Malate <=> Pyruvate + CO2. (S)-Malate + NADP+ <=> Pyruvate + CO2 + NADPH + H+ (R00216, EC 1.1.1.40). Catalysed by malate dehydrogenase (oxaloacetate-decarboxylating)(NADP+): NMBM01240355_0669.
Nitrite <=> Nitric oxide. Nitric oxide + H2O + Ferricytochrome c <=> Nitrite + Ferrocytochrome c + H+ (R00783, EC 1.7.2.1). Catalysed by nitrite reductase (NO-forming): aniA (NMBM01240355_1553).
Nitrite <=> Nitric oxide. Nitric oxide + H2O + Oxidized azurin <=> Nitrite + Reduced azurin + H+ (R00785, EC 1.7.2.1). Catalysed by nitrite reductase (NO-forming): aniA.
Nitric oxide <=> Nitrous oxide. 2 Nitric oxide + 2 Ferrocytochrome c + 2 H+ <=> Nitrous oxide + 2 Ferricytochrome c + H2O (R00294, EC 1.7.2.5). Catalysed by nitric oxide reductase subunit B: NMBM01240355_1552.
Glycolaldehyde <=> Glycolate. Glycolaldehyde + NAD+ + H2O <=> Glycolate + NADH + H+ (R01333, EC 1.2.1.21). Catalysed by lactaldehyde dehydrogenase / glycolaldehyde dehydrogenase: NMBM01240355_1898.
Glycolate <=> Glyoxylate. Glycolate + NAD+ <=> Glyoxylate + NADH + H+ (R00717, EC 1.1.1.29). Catalysed by glycerate dehydrogenase: NMBM01240355_0032.
Pyruvate <=> Phosphoenolpyruvate. ATP + Pyruvate <=> ADP + Phosphoenolpyruvate (R00200, EC 2.7.1.40). Catalysed by pyruvate kinase: pyk (NMBM01240355_0092).
Pyruvate <=> Acetyl-CoA. Pyruvate + CoA + NAD+ <=> Acetyl-CoA + CO2 + NADH + H+ (R00209, EC 1.2.1.104). Catalysed by pyruvate dehydrogenase E1 component: aceE (NMBM01240355_1276); dihydrolipoyl dehydrogenase: NMBM01240355_0945, NMBM01240355_0954, NMBM01240355_1278; pyruvate dehydrogenase E2 component (dihydrolipoyllysine-residue acetyltransferase): aceF (NMBM01240355_1277).
Succinate semialdehyde <=> Succinate. Succinate semialdehyde + NAD+ + H2O <=> Succinate + NADH + H+ (R00713, EC 1.2.1.16, 1.2.1.24). Catalysed by succinate-semialdehyde dehydrogenase / glutarate-semialdehyde dehydrogenase: NMBM01240355_1415; succinate-semialdehyde dehydrogenase: NMBM01240355_1287.
Succinate semialdehyde <=> Succinate. Succinate semialdehyde + NADP+ + H2O <=> Succinate + NADPH + H+ (R00714, EC 1.2.1.16, 1.2.1.79). Catalysed by succinate-semialdehyde dehydrogenase / glutarate-semialdehyde dehydrogenase: NMBM01240355_1415; succinate-semialdehyde dehydrogenase: NMBM01240355_1287.
L-Glutamate <=> 2-Oxoglutarate. L-Glutamate + NAD+ + H2O <=> 2-Oxoglutarate + Ammonia + NADH + H+ (R00243, EC 1.4.1.2). Catalysed by glutamate dehydrogenase: NMBM01240355_1407.
2-Oxoglutarate <=> Succinyl-CoA. 2-Oxoglutarate + CoA + NAD+ <=> Succinyl-CoA + CO2 + NADH + H+ (R08549, EC 1.2.1.105). Catalysed by 2-oxoglutarate dehydrogenase E1 component: sucA (NMBM01240355_0952); dihydrolipoyl dehydrogenase: NMBM01240355_0945, NMBM01240355_0954, NMBM01240355_1278; 2-oxoglutarate dehydrogenase E2 component (dihydrolipoamide succinyltransferase): sucB (NMBM01240355_0953).
L-Glutamate <=> L-Glutamyl-tRNA(Glu). tRNA(Glu) + L-Glutamate + ATP <=> L-Glutamyl-tRNA(Glu) + Diphosphate + AMP (R05578, EC 6.1.1.17). Catalysed by glutamyl-tRNA synthetase: gltX (NMBM01240355_0003).
L-Glutamyl-tRNA(Glu) <=> (S)-4-Amino-5-oxopentanoate. L-Glutamyl-tRNA(Glu) + NADPH + H+ <=> (S)-4-Amino-5-oxopentanoate + tRNA(Glu) + NADP+ (R04109, EC 1.2.1.70). Catalysed by glutamyl-tRNA reductase: hemA (NMBM01240355_0575).
(S)-4-Amino-5-oxopentanoate <=> 5-Aminolevulinate. 5-Aminolevulinate <=> (S)-4-Amino-5-oxopentanoate (R02272, EC 5.4.3.8). Catalysed by glutamate-1-semialdehyde 2,1-aminomutase: hemL (NMBM01240355_1795).
5-Aminolevulinate <=> Porphobilinogen. 2 5-Aminolevulinate <=> Porphobilinogen + 2 H2O (R00036, EC 4.2.1.24). Catalysed by porphobilinogen synthase: NMBM01240355_0801.
Porphobilinogen <=> Hydroxymethylbilane. 4 Porphobilinogen + H2O <=> Hydroxymethylbilane + 4 Ammonia (R00084, EC 2.5.1.61). Catalysed by hydroxymethylbilane synthase: hemC (NMBM01240355_0537).
Hydroxymethylbilane <=> Uroporphyrinogen III. Hydroxymethylbilane <=> Uroporphyrinogen III + H2O (R03165, EC 4.2.1.75). Catalysed by uroporphyrinogen-III synthase: NMBM01240355_0779.
Uroporphyrinogen III <=> Precorrin 2. 2 S-Adenosyl-L-methionine + Uroporphyrinogen III <=> 2 S-Adenosyl-L-homocysteine + Precorrin 2 (R03194, EC 2.1.1.107). Catalysed by uroporphyrin-III C-methyltransferase / precorrin-2 dehydrogenase / sirohydrochlorin ferrochelatase: cysG (NMBM01240355_1120); uroporphyrin-III C-methyltransferase: NMBM01240355_0780.
Precorrin 2 <=> Sirohydrochlorin. Precorrin 2 + NAD+ <=> Sirohydrochlorin + NADH + H+ (R03947, EC 1.3.1.76). Catalysed by uroporphyrin-III C-methyltransferase / precorrin-2 dehydrogenase / sirohydrochlorin ferrochelatase: cysG.
D-Ribose 5-phosphate <=> 5-Phospho-alpha-D-ribose 1-diphosphate. ATP + D-Ribose 5-phosphate <=> AMP + 5-Phospho-alpha-D-ribose 1-diphosphate (R01049, EC 2.7.6.1). Catalysed by ribose-phosphate pyrophosphokinase: NMBM01240355_0872.
L-Serine <=> O-Acetyl-L-serine. L-Serine + Acetyl-CoA <=> O-Acetyl-L-serine + CoA (R00586, EC 2.3.1.30). Catalysed by serine O-acetyltransferase: cysE (NMBM01240355_0557).
Hydrogen sulfide + O-Acetyl-L-serine <=> Acetate + L-Cysteine. O-Acetyl-L-serine + Hydrogen sulfide <=> L-Cysteine + Acetate (R00897, EC 2.5.1.47). Catalysed by cysteine synthase: cysK (NMBM01240355_0765).
L-Serine <=> 5,10-Methylenetetrahydromethanopterin. L-Serine + 5,6,7,8-Tetrahydromethanopterin <=> 5,10-Methylenetetrahydromethanopterin + Glycine + H2O (R09099, EC 2.1.2.1). Catalysed by glycine hydroxymethyltransferase: NMBM01240355_1027.
2-Phospho-D-glycerate <=> 3-Phospho-D-glycerate (R01518, EC 5.4.2.11). Catalysed by 2,3-bisphosphoglycerate-dependent phosphoglycerate mutase: NMBM01240355_1532.
alpha-D-Glucose 6-phosphate <=> beta-D-Fructose 6-phosphate (R02740, EC 5.3.1.9). Catalysed by glucose-6-phosphate isomerase: NMBM01240355_0344, NMBM01240355_1322.
4-Hydroxybenzoate <=> Phenol. 4-Hydroxybenzoate <=> Phenol + CO2 (R01238, EC 4.1.1.61). Catalysed by flavin prenyltransferase: NMBM01240355_1873.
S-(Hydroxymethyl)glutathione <=> S-Formylglutathione. S-(Hydroxymethyl)glutathione + NAD+ <=> S-Formylglutathione + NADH + H+ (R06983, EC 1.1.1.284). Catalysed by S-(hydroxymethyl)glutathione dehydrogenase / alcohol dehydrogenase: NMBM01240355_1244.
S-Formylglutathione <=> Formate. S-Formylglutathione + H2O <=> Formate + Glutathione (R00527, EC 3.1.2.12). Catalysed by S-formylglutathione hydrolase: fghA (NMBM01240355_1245).
D-Gluconic acid <=> 6-Phospho-D-gluconate. ATP + D-Gluconic acid <=> ADP + 6-Phospho-D-gluconate (R01737, EC 2.7.1.12). Catalysed by gluconokinase: NMBM01240355_1963.
L-Aspartate 4-semialdehyde <=> (2S,4S)-4-Hydroxy-2,3,4,5-tetrahydrodipicolinate. L-Aspartate 4-semialdehyde + Pyruvate <=> (2S,4S)-4-Hydroxy-2,3,4,5-tetrahydrodipicolinate + H2O (R10147, EC 4.3.3.7). Catalysed by 4-hydroxy-tetrahydrodipicolinate synthase: dapA (NMBM01240355_0928).
Ammonia <=> L-Glutamine. ATP + L-Glutamate + Ammonia <=> ADP + Orthophosphate + L-Glutamine (R00253, EC 6.3.1.2). Catalysed by glutamine synthetase: glnA (NMBM01240355_0369).
O-Succinyl-L-homoserine + Hydrogen sulfide <=> L-Homocysteine + Succinate (R01288, EC 2.5.1.48, 2.5.1.-). Catalysed by cystathionine gamma-synthase: NMBM01240355_0802; O-succinylhomoserine sulfhydrylase: metZ (NMBM01240355_1538).
Thiosulfate <=> Sulfite. Thiosulfate + Cyanide ion <=> Sulfite + Thiocyanate (R01931, EC 2.8.1.1). Catalysed by thiosulfate sulfurtransferase: NMBM01240355_0785.
D-Glucose 1-phosphate <=> UDP-glucose. UTP + D-Glucose 1-phosphate <=> Diphosphate + UDP-glucose (R00289, EC 2.7.7.9). Catalysed by UTP--glucose-1-phosphate uridylyltransferase: galU (NMBM01240355_0639).
O-Phospho-L-serine <=> L-Serine. O-Phospho-L-serine + H2O <=> L-Serine + Orthophosphate (R00582, EC 3.1.3.3). Catalysed by phosphoserine phosphatase: serB (NMBM01240355_0976).
(R)-Lactate <=> Pyruvate. (R)-Lactate + NAD+ <=> Pyruvate + NADH + H+ (R00704, EC 1.1.1.28). Catalysed by D-lactate dehydrogenase (quinone): dld (NMBM01240355_1001); D-lactate dehydrogenase: NMBM01240355_1612.
Ethanol <=> Acetaldehyde. Ethanol + NAD+ <=> Acetaldehyde + NADH + H+ (R00754, EC 1.1.1.1). Catalysed by S-(hydroxymethyl)glutathione dehydrogenase / alcohol dehydrogenase: NMBM01240355_1244; alcohol dehydrogenase, propanol-preferring: NMBM01240355_0544.
D-Fructose 1-phosphate <=> Glycerone phosphate. D-Fructose 1-phosphate <=> Glycerone phosphate + D-Glyceraldehyde (R02568, EC 4.1.2.13). Catalysed by fructose-bisphosphate aldolase, class II: fba.
alpha-D-Glucose <=> beta-D-Glucose (R01602, EC 5.1.3.3). Catalysed by aldose 1-epimerase: NMBM01240355_0395.
beta-D-Glucose <=> beta-D-Glucose 6-phosphate. ATP + beta-D-Glucose <=> ADP + beta-D-Glucose 6-phosphate (R01600, EC 2.7.1.2). Catalysed by glucokinase: glk (NMBM01240355_1324).
alpha-D-Glucose <=> alpha-D-Glucose 6-phosphate. ATP + alpha-D-Glucose <=> ADP + alpha-D-Glucose 6-phosphate (R01786, EC 2.7.1.2). Catalysed by glucokinase: glk.
D-Glucose 1-phosphate <=> alpha-D-Glucose 6-phosphate (R00959, EC 5.4.2.2). Catalysed by phosphomannomutase / phosphoglucomutase: NMBM01240355_0791.
Pyridoxamine <=> Pyridoxal. Pyridoxamine + H2O + Oxygen <=> Pyridoxal + Ammonia + Hydrogen peroxide (R01710, EC 1.4.3.5). Catalysed by pyridoxamine 5'-phosphate oxidase: pdxH (NMBM01240355_1294).
Pyridoxine <=> Pyridoxal. Pyridoxine + Oxygen <=> Pyridoxal + Hydrogen peroxide (R01711, EC 1.4.3.5). Catalysed by pyridoxamine 5'-phosphate oxidase: pdxH.
L-Homoserine <=> O-Phospho-L-homoserine. ATP + L-Homoserine <=> ADP + O-Phospho-L-homoserine (R01771, EC 2.7.1.39). Catalysed by homoserine kinase type II: thrB (NMBM01240355_1964).
O-Phospho-L-homoserine <=> L-Threonine. O-Phospho-L-homoserine + H2O <=> L-Threonine + Orthophosphate (R01466, EC 4.2.3.1). Catalysed by threonine synthase: thrC (NMBM01240355_1182).
L-Homoserine <=> L-Aspartate 4-semialdehyde. L-Homoserine + NAD+ <=> L-Aspartate 4-semialdehyde + NADH + H+ (R01773, EC 1.1.1.3). Catalysed by homoserine dehydrogenase: NMBM01240355_1147.
L-Homoserine <=> L-Aspartate 4-semialdehyde. L-Homoserine + NADP+ <=> L-Aspartate 4-semialdehyde + NADPH + H+ (R01775, EC 1.1.1.3). Catalysed by homoserine dehydrogenase: NMBM01240355_1147.
L-Homoserine <=> O-Succinyl-L-homoserine. Succinyl-CoA + L-Homoserine <=> CoA + O-Succinyl-L-homoserine (R01777, EC 2.3.1.46). Catalysed by homoserine O-acetyltransferase/O-succinyltransferase: metX (NMBM01240355_0939).
(S)-Lactaldehyde <=> (S)-Lactate. (S)-Lactaldehyde + NAD+ + H2O <=> (S)-Lactate + NADH + H+ (R01446, EC 1.2.1.22). Catalysed by lactaldehyde dehydrogenase / glycolaldehyde dehydrogenase: NMBM01240355_1898.
4-Hydroxyphenylacetate <=> 3,4-Dihydroxyphenylacetate. 4-Hydroxyphenylacetate + Oxygen + NADH + H+ <=> 3,4-Dihydroxyphenylacetate + NAD+ + H2O (R02698, EC 1.14.14.9). Catalysed by flavin reductase (NADH): hpaC (NMBM01240355_1776).
N-Succinyl-LL-2,6-diaminoheptanedioate <=> LL-2,6-Diaminoheptanedioate. N-Succinyl-LL-2,6-diaminoheptanedioate + H2O <=> Succinate + LL-2,6-Diaminoheptanedioate (R02734, EC 3.5.1.18). Catalysed by succinyl-diaminopimelate desuccinylase: dapE (NMBM01240355_1454).
LL-2,6-Diaminoheptanedioate <=> meso-2,6-Diaminoheptanedioate (R02735, EC 5.1.1.7). Catalysed by diaminopimelate epimerase: dapF (NMBM01240355_0763).
meso-2,6-Diaminoheptanedioate <=> L-Lysine. meso-2,6-Diaminoheptanedioate <=> L-Lysine + CO2 (R00451, EC 4.1.1.20). Catalysed by diaminopimelate decarboxylase: lysA (NMBM01240355_1907).
O-Phospho-L-serine <=> 3-Phosphonooxypyruvate. O-Phospho-L-serine + 2-Oxoglutarate <=> 3-Phosphonooxypyruvate + L-Glutamate (R04173, EC 2.6.1.52). Catalysed by phosphoserine aminotransferase: serC (NMBM01240355_1559).
2,3,4,5-Tetrahydrodipicolinate <=> (2S,4S)-4-Hydroxy-2,3,4,5-tetrahydrodipicolinate. 2,3,4,5-Tetrahydrodipicolinate + NAD+ + H2O <=> (2S,4S)-4-Hydroxy-2,3,4,5-tetrahydrodipicolinate + NADH + H+ (R04198, EC 1.17.1.8). Catalysed by 4-hydroxy-tetrahydrodipicolinate reductase: dapB (NMBM01240355_0205).
2,3,4,5-Tetrahydrodipicolinate <=> (2S,4S)-4-Hydroxy-2,3,4,5-tetrahydrodipicolinate. 2,3,4,5-Tetrahydrodipicolinate + NADP+ + H2O <=> (2S,4S)-4-Hydroxy-2,3,4,5-tetrahydrodipicolinate + NADPH + H+ (R04199, EC 1.17.1.8). Catalysed by 4-hydroxy-tetrahydrodipicolinate reductase: dapB.
2,3,4,5-Tetrahydrodipicolinate <=> N-Succinyl-2-L-amino-6-oxoheptanedioate. Succinyl-CoA + 2,3,4,5-Tetrahydrodipicolinate + H2O <=> CoA + N-Succinyl-2-L-amino-6-oxoheptanedioate (R04365, EC 2.3.1.117). Catalysed by 2,3,4,5-tetrahydropyridine-2,6-dicarboxylate N-succinyltransferase: dapD (NMBM01240355_0345).
N-Succinyl-LL-2,6-diaminoheptanedioate <=> N-Succinyl-2-L-amino-6-oxoheptanedioate. N-Succinyl-LL-2,6-diaminoheptanedioate + 2-Oxoglutarate <=> N-Succinyl-2-L-amino-6-oxoheptanedioate + L-Glutamate (R04475, EC 2.6.1.17). Catalysed by acetylornithine/N-succinyldiaminopimelate aminotransferase: NMBM01240355_1305; N-succinyldiaminopimelate aminotransferase: NMBM01240355_0891.
trans-3-Chloro-2-propene-1-ol <=> trans-3-Chloroallyl aldehyde. trans-3-Chloro-2-propene-1-ol + NAD+ <=> trans-3-Chloroallyl aldehyde + NADH + H+ (R05233, EC 1.1.1.1). Catalysed by S-(hydroxymethyl)glutathione dehydrogenase / alcohol dehydrogenase: NMBM01240355_1244; alcohol dehydrogenase, propanol-preferring: NMBM01240355_0544.
cis-3-Chloro-2-propene-1-ol <=> cis-3-Chloroallyl aldehyde. cis-3-Chloro-2-propene-1-ol + NAD+ <=> cis-3-Chloroallyl aldehyde + NADH + H+ (R05234, EC 1.1.1.1). Catalysed by S-(hydroxymethyl)glutathione dehydrogenase / alcohol dehydrogenase: NMBM01240355_1244; alcohol dehydrogenase, propanol-preferring: NMBM01240355_0544.
1-Hydroxymethylnaphthalene <=> 1-Naphthaldehyde. 1-Hydroxymethylnaphthalene + NAD+ <=> 1-Naphthaldehyde + NADH + H+ (R06917, EC 1.1.1.1). Catalysed by S-(hydroxymethyl)glutathione dehydrogenase / alcohol dehydrogenase: NMBM01240355_1244; alcohol dehydrogenase, propanol-preferring: NMBM01240355_0544.
(2-Naphthyl)methanol <=> 2-Naphthaldehyde. (2-Naphthyl)methanol + NAD+ <=> 2-Naphthaldehyde + NADH + H+ (R06927, EC 1.1.1.1). Catalysed by S-(hydroxymethyl)glutathione dehydrogenase / alcohol dehydrogenase: NMBM01240355_1244; alcohol dehydrogenase, propanol-preferring: NMBM01240355_0544.

[Other genes on the map]
fdx (NMBM01240355_1101): ferredoxin, 2Fe-2S type, ISC system [K04755]

[Modules complete in this genome]
Pentose phosphate pathway (Pentose phosphate cycle) (M00004)
Pentose phosphate pathway, oxidative phase, glucose-6P => ribulose-5P (M00006)
Pentose phosphate pathway, non-oxidative phase, fructose-6P => ribose-5P (M00007)
Entner-Doudoroff pathway, glucose-6P => glyceraldehyde-3P + pyruvate (M00008)
Phosphate acetyltransferase-acetate kinase pathway, acetyl-CoA => acetate (M00579)
Methylcitrate cycle (M00982)
